GCF_001423055 (apachecolab/GEM-Generation-Pipeline): Methionine Metabolism
Organism: an organism or community that the file does not name
17 reactions and 16 genes.
The model file names no subsystems; reactions are grouped by the subsystem or pathway that their identifiers have in BiGG, VMH, KEGG or MetaCyc, so a group may be only a fragment of its pathway.

1. Acireductone dioxygenase, EC 1.13.11.54
   1,2-Dihydroxy-5-(methylthio)pent-1-en-3-one + O2 => 4-Methylthio-2-oxobutanoate + Formate + H+  (cytosol)
   Rhea 24504, 24505; KEGG R07364; MetaNetX MNXR95227

2. Methionine transaminase, EC 2.6.1.5, 2.6.1.57
   4-Methylthio-2-oxobutanoate + L-Glutamate <=> 2-Oxoglutarate + H+ + L-Methionine  (cytosol)
   Genes: WP_055790827.1
   Rhea 25796, 25797; KEGG R07396; MetaNetX MNXR95923

3. Methionine adenosyltransferase, EC 2.5.1.6
   ATP + H2O + L-Methionine => S-Adenosyl-L-methionine + Phosphate + Diphosphate  (cytosol)
   Genes: WP_055791827.1
   Rhea 21080, 21081; KEGG R00177; MetaNetX MNXR101407

4. Homocysteine S-methyltransferase, EC 2.1.1.10
   S-Adenosyl-L-methionine + L-Homocysteine => S-Adenosyl-L-homocysteine + H+ + L-Methionine  (cytosol)
   Genes: WP_055794946.1
   Rhea 21820, 21821; KEGG R00650; MetaNetX MNXR100577

5. S-adenosylhomocysteine nucleosidase, EC 3.2.2.9
   S-Adenosyl-L-homocysteine + H2O => Adenine + S-Ribosyl-L-homocysteine  (cytosol)
   Genes: WP_235577273.1
   Rhea 17805, 17806; KEGG R00194; MetaNetX MNXR95625

6. S-ribosylhomocysteine cleavage enzyme, EC 4.4.1.21
   S-Ribosyl-L-homocysteine => 4,5-dihydroxy-2,3-pentanedione + L-Homocysteine  (cytosol)
   Genes: WP_055794314.1
   Rhea 17753, 17754; KEGG R01291; MetaNetX MNXR104026

7. Adenosylhomocysteinase, EC 3.3.1.1
   S-Adenosyl-L-homocysteine + H2O <=> Adenosine + L-Homocysteine  (cytosol)
   Rhea 21708, 21709; KEGG R00192; MetaNetX MNXR95492

8. Cystathionine beta synthase, EC 4.2.1.22
   L-Homocysteine + L-Serine => L-Cystathionine + H2O  (cytosol)
   Genes: WP_055791051.1
   Rhea 10112, 10113; KEGG R01290; MetaNetX MNXR97019

9. Cystathionine g lyase, EC 4.4.1.1
   L-Cystathionine + H2O => 2-Oxobutanoate + L-Cysteine + Ammonium  (cytosol)
   Rhea 14005, 14006; KEGG R01001; MetaNetX MNXR97012

10. O-succinylhomoserine lyase (L-cysteine), EC 2.5.1.48
   L-Cysteine + O-Succinyl-L-homoserine => L-Cystathionine + H+ + Succinate  (cytosol)
   Genes: WP_055791053.1 or WP_055793790.1
   Rhea 20397, 20398; KEGG R03260; MetaNetX MNXR104380

11. O-succinylhomoserine lyase (H2S), EC 2.5.1.-, 2.5.1.48
   Hydrogen sulfide + O-Succinyl-L-homoserine <=> H+ + L-Homocysteine + Succinate  (cytosol)
   Genes: WP_055793790.1
   Rhea 27826, 27827; KEGG R01288; MetaNetX MNXR104382

12. Methionine synthase, EC 2.1.1.13
   5-Methyltetrahydrofolate + L-Homocysteine => H+ + L-Methionine + 5,6,7,8-Tetrahydrofolate  (cytosol)
   Genes: WP_055784826.1
   Rhea 11172, 11173; KEGG R00946; MetaNetX MNXR101481

13. Homoserine O trans acetylase, EC 2.3.1.31
   Acetyl-CoA + L-Homoserine => O Acetyl L homoserine + Coenzyme A  (cytosol)
   Genes: WP_055788294.1 or WP_055793790.1
   Rhea 13701, 13702; KEGG R01776; MetaNetX MNXR100736

14. O acetylhomoserine  thiol  lyase, EC 2.5.1.49
   O Acetyl L homoserine + Hydrogen sulfide => Acetate + H+ + L-Homocysteine  (cytosol)
   Genes: WP_055788297.1 or WP_055793790.1
   Rhea 27822, 27823; KEGG R01287; MetaNetX MNXR95631

15. L-methionine-S-oxide reductase, EC 1.8.4.13, 1.8.4.14
   L-Methionine Sulfoxide + Reduced thioredoxin => H2O + L-Methionine + Oxidized thioredoxin  (cytosol)
   Genes: WP_055784535.1 or WP_055790463.1 or WP_055792452.1 or WP_055794900.1 or (WP_055784535.1 and WP_055792452.1) or (WP_055790463.1 and WP_055792452.1) or (WP_055792452.1 and WP_055794900.1)
   KEGG R02025; MetaNetX MNXR101484

16. L-methionine-R-sulfoxide reductase, EC 1.8.4.14
   L-methionine-R-sulfoxide + Reduced thioredoxin => H2O + L-Methionine + Oxidized thioredoxin  (cytosol)
   Genes: WP_055784535.1 or WP_055787708.1 or WP_055790463.1 or WP_055792452.1 or WP_055794900.1 or (WP_055784535.1 and WP_055787708.1) or (WP_055784535.1 and WP_055792452.1) or (WP_055787708.1 and WP_055794900.1) or (WP_055790463.1 and WP_055792452.1)
   KEGG R07608; MetaNetX MNXR138594

17. O succinylhomoserine lyase  elimination   reversible, EC 2.5.1.48, 4.2.99.9
   H2O + O-Succinyl-L-homoserine => 2-Oxobutanoate + H+ + Ammonium + Succinate  (cytosol)
   Genes: WP_055791053.1
   KEGG R00999; MetaNetX MNXR104384

Genes: WP_235577273.1, WP_055788297.1, WP_055793790.1, WP_055790827.1, WP_055791051.1, WP_055794946.1, WP_055788294.1, WP_055791827.1, WP_055784826.1, WP_055784535.1, WP_055790463.1, WP_055792452.1, WP_055794900.1, WP_055787708.1, WP_055794314.1, WP_055791053.1